Cardiolipin Biosynthesis CL(8:0/10:0/a-21:0/a-21:0) (SMP0228332)

Organism: Homo sapiens
Category: Metabolite Pathway / Metabolic

Reactions among these elements:
1. Dihydroxyacetone phosphate + NADH => Glycerol 3-phosphate + NAD; catalyst: Glycerol-3-phosphate dehydrogenase [NAD(+)], cytoplasmic (GPD1)
2. Octanoyl-CoA + Glycerol 3-phosphate => Coenzyme A + LysoPA(8:0/0:0); catalyst: Glycerol-3-phosphate acyltransferase (GPAM)

Proteins:
Glycerol-3-phosphate dehydrogenase [NAD(+)], cytoplasmic (GPD1, P21695); 1-Acyl-sn-glycerol-3-phosphate acyltransferase epsilon (AGPAT5, Q9NUQ2); Phosphatidate cytidylyltransferase 2 (CDS2, O95674); CDP-diacylglycerol--glycerol-3-phosphate 3-phosphatidyltransferase, mitochondrial (PGS1, Q32NB8); Phosphatidylglycerophosphatase and protein-tyrosine phosphatase 1 (PTPMT1, Q8WUK0); Cardiolipin synthase (CRLS1, Q9UJA2); Glycerol-3-phosphate acyltransferase

Genes in the diagram:
GPAM

Metabolites:
CDP-DG(a-21:0/a-21:0); Coenzyme A; Cytidine monophosphate; Cytidine triphosphate; Decanoyl-CoA; Dihydroxyacetone phosphate; Glycerol 3-phosphate; Hydrogen Ion; LysoPA(8:0/0:0); NAD; NADH; Octanoyl-CoA; PA(8:0/10:0); PG(16:0/16:0); Phosphate; Pyrophosphate; Water

Summary:
Cardiolipin (CL) is an important component of the inner mitochondrial membrane where it constitutes about 20% of the total lipid composition. It is essential for the optimal function of numerous enzymes that are involved in mitochondrial energy metabolism (Wikipedia). Cardiolipin biosynthesis occurs mainly in the mitochondria, but there also exists an alternative synthesis route for CDP-diacylglycerol that takes place in the endoplasmic reticulum. This second route may supplement this pathway. All membrane-localized enzymes are coloured dark green in the image. First, dihydroxyacetone phosphate (or glycerone phosphate) from glycolysis is used by the cytosolic enzyme glycerol-3-phosphate dehydrogenase [NAD(+)] to synthesize sn-glycerol 3-phosphate. Second, the mitochondrial outer membrane enzyme glycerol-3-phosphate acyltransferase esterifies an acyl-group to the sn-1 position of sn-glycerol 3-phosphate to form 1-acyl-sn-glycerol 3-phosphate (lysophosphatidic acid or LPA). Third, the enzyme 1-acyl-sn-glycerol-3-phosphate acyltransferase converts LPA into phosphatidic acid (PA or 1,2-diacyl-sn-glycerol 3-phosphate) by esterifying an acyl-group to the sn-2 position of the glycerol backbone. PA is then transferred to the inner mitochondrial membrane to continue cardiolipin synthesis. Fourth, magnesium-dependent phosphatidate cytidylyltransferase catalyzes the conversion of PA into CDP-diacylglycerol. Fifth, CDP-diacylglycerol--glycerol-3-phosphate 3-phosphatidyltransferase synthesizes phosphatidylglycerophosphate (PGP). Sixth, phosphatidylglycerophosphatase and protein-tyrosine phosphatase dephosphorylates PGP to form phosphatidylglycerol (PG). Last, cardiolipin synthase catalyzes the synthesis of cardiolipin by transferring a phosphatidyl group from a second CDP-diacylglycerol to PG. It requires a divalent metal cation cofactor.

References:
PMID 16678169, PMID 21173190, PMID 22409430, PMID 18238778, PMID 16460752, PMID 24549054, PMID 7772607, PMID 14702039, PMID 17974005